reference_database_600 (csiro/PLUM): Nucleotide Salvage Pathway
Organism: Pseudomonas aeruginosa PAO1
22 reactions and 6 genes.
The model file names no subsystems; reactions are grouped by the subsystem or pathway that their identifiers have in BiGG, VMH, KEGG or MetaCyc, so a group may be only a fragment of its pathway.

- Adenine + H2O + H+ → Hypoxanthine + Ammonium in the cytosol. adenine deaminase (EC 3.5.4.2), encoded by PA0148.
- Hypoxanthine + 5-Phospho-alpha-D-ribose 1-diphosphate → IMP + Diphosphate in the cytosol. hypoxanthine phosphoribosyltransferase (Hypoxanthine) (EC 2.4.2.8), encoded by PA4645.
- H2O + IMP → Inosine + Phosphate in the cytosol. 5'-nucleotidase (IMP) (EC 3.1.3.5, 3.1.3.99), encoded by surE.
- ATP + CMP ⇌ CDP + ADP in the cytosol. cytidylate kinase (CMP) (EC 2.7.4.14, 2.7.4.25), encoded by cmk.
- 5-Phospho-alpha-D-ribose 1-diphosphate + Guanine → GMP + Diphosphate in the cytosol. guanine phosphoribosyltransferase (EC 2.4.2.22, 2.4.2.7, 2.4.2.8), encoded by PA4645.
- GMP + H2O → Guanosine + Phosphate in the cytosol. 5'-nucleotidase (GMP) (EC 3.1.3.5), encoded by surE.
- dUMP + H2O → Deoxyuridine + Phosphate in the cytosol. 5'-nucleotidase (dUMP) (EC 3.1.3.5, 3.1.3.89), encoded by surE.
- H2O + Xanthosine 5'-phosphate → Xanthosine + Phosphate in the cytosol. 5'-nucleotidase (XMP) (EC 3.1.3.5), encoded by surE.
- H2O + UMP → Uridine + Phosphate in the cytosol. 5'-nucleotidase (UMP) (EC 3.1.3.5), encoded by surE.
- dCMP + H2O → Deoxycytidine + Phosphate in the cytosol. 5'-nucleotidase (dCMP) (EC 3.1.3.5, 3.1.3.89), encoded by surE.
- CMP + H2O → Cytidine + Phosphate in the cytosol. 5'-nucleotidase (CMP) (EC 3.1.3.5, 3.1.3.91), encoded by surE.
- dTMP + H2O → Thymidine + Phosphate in the cytosol. 5'-nucleotidase (dTMP) (EC 3.1.3.35, 3.1.3.5, 3.1.3.89), encoded by surE.
- dAMP + H2O → Deoxyadenosine + Phosphate in the cytosol. 5'-nucleotidase (dAMP) (EC 3.1.3.5, 3.1.3.89), encoded by surE.
- Deoxyadenosine + H2O + H+ → Deoxyinosine + Ammonium in the cytosol. Deoxyadenosine deaminase (EC 3.5.4.4), encoded by PA0148.
- AMP + H2O → Adenosine + Phosphate in the cytosol. 5'-nucleotidase (AMP) (EC 3.1.3.5), encoded by surE.
- Adenosine + H2O + H+ → Inosine + Ammonium in the cytosol. Adenosine deaminase (EC 3.5.4.4), encoded by PA0148.
- dGMP + H2O → Deoxyguanosine + Phosphate in the cytosol. 5'-nucleotidase (dGMP) (EC 3.1.3.5, 3.1.3.89), encoded by surE.
- ATP + Reduced thioredoxin → dATP + H2O + Oxidized thioredoxin in the cytosol. ribonucleoside-triphosphate reductase (ATP) (EC 1.17.4.2), encoded by nrdD.
- GTP + Reduced thioredoxin → dGTP + H2O + Oxidized thioredoxin in the cytosol. ribonucleoside-triphosphate reductase (GTP) (EC 1.17.4.2), encoded by nrdD.
- CTP + Reduced thioredoxin → dCTP + H2O + Oxidized thioredoxin in the cytosol. ribonucleoside-triphosphate reductase (CTP) (EC 1.17.4.2), encoded by nrdD.
- dCTP + H2O + H+ → dUTP + Ammonium in the cytosol. dCTP deaminase (EC 3.5.4.13), encoded by PA3480.
- UTP + Reduced thioredoxin → dUTP + H2O + Oxidized thioredoxin in the cytosol. ribonucleoside-triphosphate reductase (UTP) (EC 1.17.4.2), encoded by nrdD.